Histidine metabolism in Moraxella catarrhalis BBH18
Subsystem of 1236608.7 (emmamglass/PATHGENN), a genome-scale metabolic model of Moraxella catarrhalis BBH18. It holds 15 reactions and 16 genes.
The model file names no subsystems; reactions are grouped by the subsystem or pathway that their identifiers have in BiGG, VMH, KEGG or MetaCyc, so a group may be only a fragment of its pathway.
The model names genes by KEGG entries, such as mct:MCR_1747. These are probably homologs, not this organism's own genes.

- ATP + PRPP → Phosphoribosyl-ATP + PPi + H+ in the cytosol. Phosphoribosyladenosine Triphosphate:Pyrophosphate Phosphoribosyltransferase (EC 2.4.2.17), encoded by mct:MCR_1747 or mct:MCR_0805.
- H2O + Phosphoribosyl-ATP → Phosphoribosyl-AMP + PPi + 2 H+ in the cytosol. Phosphoribosyl-Atp Pyrophosphatase (EC 3.6.1.31), encoded by mct:MCR_0128.
- H2O + Phosphoribosyl-AMP ⇌ phosphoribosylformiminoaicar-phosphate in the cytosol. 1-(5-phospho-D-ribosyl)-AMP 1,6-hydrolase (EC 3.5.4.19), encoded by mct:MCR_0128.
- phosphoribosylformiminoaicar-phosphate ⇌ phosphoribulosylformimino-AICAR-phosphate in the cytosol. 1-(5-Phosphoribosyl)-5-[(5-Phosphoribosylamino)Methylideneamino]Imidazole-4-Carboxamide Ketol-Isomerase (EC 5.3.1.16), encoded by mct:MCR_1457.
- phosphoribulosylformimino-AICAR-phosphate + L-Glutamine → D-erythro-imidazol-glycerol-phosphate + L-Glutamate + H+ + AICAR in the cytosol. GLUTAMIDOTRANS-RXN (EC 2.4.2.-, 4.1.3.-, 4.3.2.10), encoded by rsy:RSUY_05230 or mct:MCR_1856 or mct:MCR_1784.
- Formamide + L-Glutamate → N-Formimino-L-glutamate + H2O in the cytosol. N-Formimino-L-glutamate formiminohydrolase (EC 3.5.3.8), encoded by mct:MCR_0397.
- H2O + N-Formimino-L-glutamate ⇌ N-Formyl-L-glutamate + NH3 in the cytosol. N-Formimino-L-glutamate iminohydrolase (EC 3.5.3.13), encoded by mno:Mnod_1040.
- L-Glutamate + imidazole acetol-phosphate ⇌ L-histidinol-phosphate + 2-Oxoglutarate in the cytosol. 5-Amino-2-oxopentanoate:2-oxoglutarate aminotransferase (EC 2.6.1.9), encoded by mct:MCR_1745.
- D-erythro-imidazol-glycerol-phosphate → imidazole acetol-phosphate + H2O in the cytosol. D-erythro-1-(Imidazol-4-yl)glycerol 3-phosphate hydro-lyase (EC 4.2.1.19), encoded by mct:MCR_1855.
- 4-Imidazolone-5-propanoate ⇌ Urocanate + H2O in the cytosol. 4,5-Dihydro-4-oxo-5-imidazolepropanoate hydro-lyase (EC 4.2.1.49), encoded by mct:MCR_0395.
- H2O + 4-Imidazolone-5-propanoate → N-Formimino-L-glutamate in the cytosol. 4-imidazolone-5-propanoate amidohydrolase (EC 3.5.2.7), encoded by mct:MCR_0398.
- L-Histidinol + NAD ⇌ NADH + H+ + L-Histidinal in the cytosol. Histidinol dehydrogenase (EC 1.1.1.23), encoded by mct:MCR_1746.
- L-Histidinal + H2O + NAD ⇌ NADH + 2 H+ + L-Histidine in the cytosol. Histidinal dehydrogenase (EC 1.1.1.23), encoded by mct:MCR_1746.
- L-Histidine → Urocanate + NH3 in the cytosol. L-Histidine Ammonia-Lyase (Urocanate-Forming) (EC 4.3.1.3), encoded by mct:MCR_0396.
- Imidazole acetaldehyde + H2O + NAD ⇌ 4-Imidazoleacetate + NADH + 2 H+ in the cytosol. Imidazole acetaldehyde:NAD+ oxidoreductase (EC 1.2.1.3), encoded by sld:T261_0279.

Genes: mct:MCR_1747, mct:MCR_0805, mct:MCR_0395, mct:MCR_0397, mct:MCR_0396, mct:MCR_0398, mct:MCR_1746, rsy:RSUY_05230, mct:MCR_1856, mct:MCR_1784, mct:MCR_1855, mct:MCR_1457, mct:MCR_0128, mno:Mnod_1040, sld:T261_0279, mct:MCR_1745